One subsystem of S68_minglc_871_04-11-2021 (andreas-wagner-uzh/community-assembly-2022), a genome-scale metabolic model of an organism or community that the file does not name: 10 reactions.
The model file names no subsystems; reactions are grouped by the subsystem or pathway that their identifiers have in BiGG, VMH, KEGG or MetaCyc, so a group may be only a fragment of its pathway.

- H2O + O2 + L-Tyrosine → NH3 + H2O2 + p-hydroxyphenylpyruvate in the cytosol. L-Tyrosine:oxygen oxidoreductase (deaminating), no gene assigned.
- O2 + 2 p-hydroxyphenylpyruvate → 2 CO2 + 2 4-Hydroxyphenylacetate in the cytosol. 4-Hydroxyphenylpyruvate:oxygen oxidoreductase (decarboxylating), no gene assigned.
- 5-Carboxy-2-oxohept-3-enedioate → CO2 + 2-Hydroxyhepta-2,4-dienedioate in the cytosol. 5-Oxopent-3-ene-1,2,5-tricarboxylate carboxy-lyase, no gene assigned.
- H2O + NADP + 5-Carboxymethyl-2-hydroxymuconic semialdehyde ⇌ NADPH + H+ + 5-Carboxymethyl-2-hydroxymuconate in the cytosol. 5-Carboxymethyl-2-hydroxymuconic-semialdehyde:NADP+ oxidoreductase, no gene assigned.
- O2 + L-Tyrosine ⇌ H2O + Dopaquinone in the cytosol. L-Tyrosine,L-dopa:oxygen oxidoreductase, no gene assigned.
- H2O + NADP + 3,4-Dihydroxymandelaldehyde ⇌ NADPH + H+ + Dihydroxymandelic acid in the cytosol. 3,4-Dihydroxymandelaldehyde:NADP+ oxidoreductase, no gene assigned.
- O2 + 2 H+ + L-Tyrosine → H2O + L-Dopa in the cytosol. L-Tyrosine:oxygen oxidoreductase, no gene assigned.
- O2 + Gentisate → Maleylpyruvate in the cytosol. Gentisate:oxygen 1,2-oxidoreductase (decyclizing), no gene assigned.
- H2O + Fumarylacetoacetate → fum + acac in the cytosol. 4-Fumarylacetoacetate fumarylhydrola, no gene assigned.
- H2O + 2-Oxohept-3-enedioate → 2,4-Dihydroxyhept-2-enedioate in the cytosol. rxn02883, no gene assigned.

Subsystem: Tyrosine metabolism